iCY1106 (ModelSEED/ModelSEEDDatabase): Energy Metabolism
Organism: an organism or community that the file does not name
5 reactions and 4 genes.

1. malate dehydrogenase (oxaloacetate-decarboxylating) (NADP[m] +), EC 1.1.1.40
   NADP+ + (s)-malate → pyruvate + CO2 + NADPH  (mitochondrion)
   Genes: (MA-055-83) or (MA-213-443)

2. malate dehydrogenase (oxaloacetate-decarboxylating) (NADP[m] +), EC 1.1.1.40
   NADP+ + (s)-malate → pyruvate + NADPH + CO2  (cytoplasm)

3. pyruvate, water dikinase, EC 2.7.9.2
   adenosine 5'-triphosphate + orthophosphate + pyruvate → H+ + phosphoenolpyruvate + adenosine 5'-monophosphate + diphosphate  (cytoplasm)
   Genes: MA-090-252

4. ATP maintenance requirement
   adenosine 5'-triphosphate + H2O → adenosine 5'-diphosphate + orthophosphate  (cytoplasm)

5. cytochrome-c peroxidase, EC 1.11.1.5
   2 H+ + hydrogen peroxide + 2 ferrocytochrome c → 2 H2O + 2 ferricytochrome c  (mitochondrion)
   Genes: MA-173-136

Genes: MA-090-252, MA-055-83, MA-213-443, MA-173-136